Bacteroides_carvme_arul (Aruldoss-Immanuel/Community_model): Selenoamino acid metabolism
Organism: an organism or community that the file does not name
6 reactions and 5 genes.
The model file names no subsystems; reactions are grouped by the subsystem or pathway that their identifiers have in BiGG, VMH, KEGG or MetaCyc, so a group may be only a fragment of its pathway.

- H2O + Se-Adenosylselenohomocysteine => Adenosine + Selenohomocysteine in the cytosol. Se-Adenosylselenohomocysteine hydrolase (EC 3.3.1.1), encoded by QMW85236_1. MetaNetX MNXR104302.
- H2O + Se-Adenosylselenohomocysteine <=> Adenosine + Selenohomocysteine in the cytosol. Se-Adenosylselenohomocysteine hydrolase (EC 3.3.1.1), no gene assigned. MetaNetX MNXR104302.
- ATP + H+ + Selenate => Adenylylselenate + Diphosphate in the cytosol. Selenate adenylyltransferase (EC 2.7.7.4), encoded by QMW87464_1 or (QMW87465_1 and QMW87466_1). MetaNetX MNXR104310.
- Adenylylselenate + ATP => 3'-Phosphoadenylylselenate + ADP + H+ in the cytosol. Adenylyl-selenate kinase (EC 2.7.1.25), encoded by QMW87464_1 or (QMW87465_1 and QMW87466_1). MetaNetX MNXR95491.
- O-Acetyl-L-serine + Selenide => Acetate + Selenocysteine in the cytosol. O3-Acetyl-L-serine acetate-lyase (adding hydrogen sulfide), cytosol (EC 2.5.1.47), no gene assigned. KEGG R03601; MetaNetX MNXR95414.
- NADPH + Selenocysteine => L-Alanine + NADP+ + Selenide in the cytosol. Selenocysteine lyase (nadph), encoded by QMW85798_1. MetaNetX MNXR104313.